Phenylobacterium-zucineum (paromita98/RECONSTRUCTION-OF-GENOME-SCALE-METABOLIC-MODEL): succinate to cytochrome bd oxidase electron transfer
Organism: Phenylobacterium zucineum
6 reactions and 2 genes.

1. fumarate reductase, EC 1.3.5.1
   Fumarate + Menaquinol 8 → Succinate + Menaquinone 8  (cytosol)
   Genes: NC_011144_1_209080_210864 or NC_011144_1_210980_211666

2. fumarate reductase complex (i.e. FRD, involved in anaerobic respiration, repressed in aerobic respiration), EC 1.3.5.1
   Succinate + Ubiquinone-8 → Fumarate + Ubiquinol-8  (cytosol)
   Genes: NC_011144_1_209080_210864 or NC_011144_1_210980_211666

3. fumarate reductase, EC 1.3.5.1
   Fumarate + 2-Demethylmenaquinol 8 → Succinate + 2-Demethylmenaquinone 8  (cytosol)
   Genes: NC_011144_1_209080_210864 or NC_011144_1_210980_211666

4. Succinic dehydrogenase, EC 1.3.5.1
   Succinate + Ubiquinone-6 → Fumarate + Ubiquinol-6  (cytosol)
   Genes: NC_011144_1_209080_210864 or NC_011144_1_210980_211666

5. succinate dehydrogenase (menaquinol 7:0 proton), EC 1.3.5.1
   Fumarate [cytosol] + mql7 [extracellular space] ⇌ Succinate [cytosol] + Menaquinone 7 [extracellular space]
   Genes: NC_011144_1_209080_210864 or NC_011144_1_210980_211666

6. succinate dehydrogenase (methylmenaquinol 7: 0proton), EC 1.3.5.1
   Fumarate [cytosol] + methymenaquinol 7 [extracellular space] → Succinate [cytosol] + methylmenaquinone 7 [extracellular space]
   Genes: NC_011144_1_209080_210864 or NC_011144_1_210980_211666